Cardiolipin Biosynthesis CL(12:0/13:0/13:0/i-19:0) (SMP0616279)

Organism: Rattus norvegicus
Category: Metabolite Pathway / Metabolic
Propagated by homology from SMP0189479

Description
Cardiolipin (CL) is an important component of the inner mitochondrial membrane where it constitutes about 20% of the total lipid composition. It is essential for the optimal function of numerous enzymes that are involved in mitochondrial energy metabolism (Wikipedia). Cardiolipin biosynthesis occurs mainly in the mitochondria, but there also exists an alternative synthesis route for CDP-diacylglycerol that takes place in the endoplasmic reticulum. This second route may supplement this pathway. All membrane-localized enzymes are coloured dark green in the image. First, dihydroxyacetone phosphate (or glycerone phosphate) from glycolysis is used by the cytosolic enzyme glycerol-3-phosphate dehydrogenase [NAD(+)] to synthesize sn-glycerol 3-phosphate. Second, the mitochondrial outer membrane enzyme glycerol-3-phosphate acyltransferase esterifies an acyl-group to the sn-1 position of sn-glycerol 3-phosphate to form 1-acyl-sn-glycerol 3-phosphate (lysophosphatidic acid or LPA). Third, the enzyme 1-acyl-sn-glycerol-3-phosphate acyltransferase converts LPA into phosphatidic acid (PA or 1,2-diacyl-sn-glycerol 3-phosphate) by esterifying an acyl-group to the sn-2 position of the glycerol backbone. PA is then transferred to the inner mitochondrial membrane to continue cardiolipin synthesis. Fourth, magnesium-dependent phosphatidate cytidylyltransferase catalyzes the conversion of PA into CDP-diacylglycerol. Fifth, CDP-diacylglycerol--glycerol-3-phosphate 3-phosphatidyltransferase synthesizes phosphatidylglycerophosphate (PGP). Sixth, phosphatidylglycerophosphatase and protein-tyrosine phosphatase dephosphorylates PGP to form phosphatidylglycerol (PG). Last, cardiolipin synthase catalyzes the synthesis of cardiolipin by transferring a phosphatidyl group from a second CDP-diacylglycerol to PG. It requires a divalent metal cation cofactor.

References
PMID 15057822, PMID 22673903, PMID 15489334, PMID 15632090